One subsystem of GCF_051065075.1 (pascalaldo/bigg_models_data), a genome-scale metabolic model of an organism or community that the file does not name: 3 reactions and 2 genes.
The model file names no subsystems; reactions are grouped by the subsystem or pathway that their identifiers have in BiGG, VMH, KEGG or MetaCyc, so a group may be only a fragment of its pathway.

- L-Aspartate + NAD+ => 2 H+ + Iminoaspartate + NADH in the cytosol. L-aspartate oxidase (EC 1.4.1.21), encoded by CLOINNGCF_051065075_07025.
- L-Aspartate + NADP+ => 2 H+ + Iminoaspartate + NADPH in the cytosol. L-aspartate oxidase (EC 1.4.1.21), encoded by CLOINNGCF_051065075_07025.
- H+ + Nicotinate + 5-Phospho-alpha-D-ribose 1-diphosphate <=> Nicotinate D-ribonucleotide + Diphosphate in the cytosol. NAPRTase (rev) (EC 2.4.2.11), encoded by CLOINNGCF_051065075_15800.

Subsystem: Nicotinate and nicotinamide metabolism